1382920.3 (emmamglass/PATHGENN): Purine metabolism
Organism: Helicobacter pylori oki102
59 reactions and 40 genes.
The model file names no subsystems; reactions are grouped by the subsystem or pathway that their identifiers have in BiGG, VMH, KEGG or MetaCyc, so a group may be only a fragment of its pathway.
The model names genes by KEGG entries, such as tnr:Thena_1171. These are probably homologs, not this organism's own genes.

- H2O + AMP → Adenosine + Phosphate in the cytosol. 5'-Nucleotidase (EC 3.1.3.5), encoded by tnr:Thena_1171 or hpyb:HPOKI102_04860.
- Phosphate + Adenosine ⇌ Adenine + Ribose 1-phosphate in the cytosol. Purine Nucleoside Phosphorylase (EC 2.4.2.1), encoded by hpyb:HPOKI102_06220 or grl:LPB144_01320.
- Adenine + PRPP → PPi + AMP + H+ in the cytosol. ADENPRIBOSYLTRAN-RXN (EC 2.4.2.7, 2.4.2.8), encoded by syf:Synpcc7942_2454 or hpa:HPAG1_0551.
- Adenine + deoxyribose-1-phosphate → Phosphate + Deoxyadenosine in the cytosol. Deoxyadenosine:orthophosphate ribosyltransferase (EC 2.4.2.1), encoded by hpyb:HPOKI102_06220 or grl:LPB144_01320.
- HYXN + Ribose 1-phosphate → Phosphate + Inosine in the cytosol. Inosine:Phosphate Alpha-D-Ribosyltransferase (EC 2.4.2.1, 2.4.2.15), encoded by hpyb:HPOKI102_06220 or grl:LPB144_01320.
- IMP + H2O ⇌ Inosine + Phosphate in the cytosol. 5'-AMP nucleotidase (EC 3.1.3.5, 3.1.3.99), encoded by tnr:Thena_1171 or hpyb:HPOKI102_04860.
- XAN + Ribose 1-phosphate → Phosphate + Xanthosine in the cytosol. Xanthosine:Orthophosphate Ribosyltransferase (EC 2.4.2.-, 2.4.2.1), encoded by hpyb:HPOKI102_06220 or grl:LPB144_01320.
- Guanine + Ribose 1-phosphate → Phosphate + Guanosine in the cytosol. Purine Nucleoside Phosphorylase (EC 2.4.2.1, 2.4.2.15), encoded by hpyb:HPOKI102_06220 or grl:LPB144_01320.
- GMP + H2O ⇌ Guanosine + Phosphate in the cytosol. 5'-AMP nucleotidase (EC 3.1.3.5), encoded by tnr:Thena_1171 or hpyb:HPOKI102_04860.
- dAMP + H2O → Deoxyadenosine + Phosphate in the cytosol. 2'-Deoxyadenosine 5'-monophosphate phosphohydrolase (EC 3.1.3.5), encoded by tnr:Thena_1171 or hsd:SD1D_2073 or hpyb:HPOKI102_04860.
- APS + PPi → Sulfate + ATP in the cytosol. Sulfate Adenylyltransferase (EC 2.7.7.4), encoded by brk:CWS35_01960 or bra:BRADO1063 or ccoi:YSU_00810 or ahu:A6A40_03165 or ckl:CKL_1795 or fla:SY85_11130.
- ATP + APS ⇌ 3-phosphoadenylylsulfate + ADP + H+ in the cytosol. Adenylylsulfate Kinase (EC 2.7.1.25), encoded by brk:CWS35_01960 or bra:BRADO1063 or ahu:A6A40_03165.
- H2O + ATP → ADP + Phosphate + H+ in the cytosol. 3.6.4.9-RXN (EC 3.6.1.15, 3.6.1.3, 3.6.1.5), encoded by ddt:AAY81_02065 or hpyb:HPOKI102_07595 or mmet:MCMEM_1767 or hpyb:HPOKI102_02175.
- (S)-(+)-allantoin + H2O → Allantoate + H+ in the cytosol. Allantoinase (EC 3.5.2.5), encoded by elq:Ga0102493_11601.
- Glycine + 5-Phosphoribosylamine + ATP → GAR + ADP + Phosphate + H+ in the cytosol. Phosphoribosylglycinamide Synthetase (EC 6.3.4.13), encoded by hpyb:HPOKI102_06450.
- Guanine + PRPP → PPi + H+ + GMP in the cytosol. Diphosphate 5-Phospho-Alpha-D-Ribosyltransferase (EC 2.4.2.22, 2.4.2.7, 2.4.2.8), encoded by syf:Synpcc7942_2454 or hpa:HPAG1_0551 or hpyb:HPOKI102_03380.
- ATP + H+ + GMP ⇌ ADP + GDP in the cytosol. Guanylate Kinase (EC 2.7.4.8), encoded by hpa:HPAG1_0324.
- NADPH + 2 H+ + GMP → NADP + NH3 + IMP in the cytosol. Inosine-5'-Phosphate:Nadp+ Oxidoreductase (Aminating) (EC 1.6.6.8, 1.7.1.7), encoded by hpyb:HPOKI102_02765.
- H2O + NAD + IMP ⇌ NADH + H+ + XMP in the cytosol. IMP dehydrogenase (EC 1.1.1.205), encoded by hpyb:HPOKI102_02885.
- XMP + H2O → Xanthosine + Phosphate in the cytosol. Xanthosine 5'-Phosphate Phosphohydrolase (EC 3.1.3.5), encoded by tnr:Thena_1171 or hpyb:HPOKI102_04860.
- ATP + NH3 + XMP → PPi + AMP + 3 H+ + GMP in the cytosol. Gmp Synthetase (EC 6.3.4.1, 6.3.5.2), encoded by hpyb:HPOKI102_05485.
- H2O + ATP + L-Glutamine + XMP → PPi + AMP + L-Glutamate + 3 H+ + GMP in the cytosol. GMP synthase (EC 6.3.5.2), encoded by hpyb:HPOKI102_05485.
- GTP + L-Aspartate + IMP → Phosphate + GDP + 2 H+ + Adenylosuccinate in the cytosol. ADENYLOSUCCINATE-SYNTHASE-RXN (EC 6.3.4.4), encoded by hpyb:HPOKI102_01580.
- Adenylosuccinate ⇌ AMP + Fumarate in the cytosol. 6-N-(1,2-dicarboxyethyl)AMP AMP-lyase (EC 4.3.2.2), encoded by hpyb:HPOKI102_05850.
- SAICAR ⇌ Fumarate + AICAR in the cytosol. 6-N-(1,2-Dicarboxyethyl)Amp Amp-Lyase (EC 4.3.2.2), encoded by hpyb:HPOKI102_05850.
- 5-Amino-4-imidazolecarboxyamide + PRPP → AICAR + PPi + H+ in the cytosol. 1-(5'-Phosphoribosyl)-5-Amino-4-Imidazolecarboxamide:Pyrophosphate Phosphoribosyltransferase (EC 2.4.2.7), encoded by syf:Synpcc7942_2454 or hpa:HPAG1_0551.
- ADPribose + H2O → AMP + 2 H+ + ribose-5-phosphate in the cytosol. Adp-Ribose Pyrophosphatase (EC 3.6.1.-, 3.6.1.13, 3.6.1.21), encoded by ndo:DDD_3093.
- ATP + H+ + dAMP ⇌ dADP + ADP in the cytosol. Atp:Damp Phosphotransferase (EC 2.7.4.11, 2.7.4.3), encoded by hpyb:HPOKI102_03930.
- ADP + trdrd ⇌ H2O + dADP + trdox in the cytosol. 2'-Deoxyadenosine 5'-diphosphate:oxidized-thioredoxin (EC 1.17.4.1), encoded by hef:HPF16_1033 or hpyb:HPOKI102_03620.
- ATP + dADP ⇌ dATP + ADP in the cytosol. Dadp Phosphotransferase (EC 2.7.4.6), encoded by hpyb:HPOKI102_01285.
- GDP + trdrd ⇌ dGDP + H2O + trdox in the cytosol. 2'-Deoxyguanosine 5'-diphosphate:oxidized-thioredoxin (EC 1.17.4.1), encoded by hef:HPF16_1033 or hpyb:HPOKI102_03620.
- ATP + H+ + dGMP ⇌ ADP + dGDP in the cytosol. Dgmp Phosphotransferase (EC 2.7.4.12, 2.7.4.8), encoded by hpa:HPAG1_0324.
- ATP + dGDP ⇌ ADP + dGTP in the cytosol. Dgdp Phosphotransferase (EC 2.7.4.6), encoded by hpyb:HPOKI102_01285.
- dGTP + H2O → PPi + 2 H+ + dGMP in the cytosol. 2'-Deoxyguanosine 5'-triphosphate diphosphohydrolase (EC 3.6.1.-, 3.6.1.19), encoded by hhm:BN341_17700.
- dGMP + H2O → Deoxyguanosine + Phosphate in the cytosol. 2'-Deoxyguanosine 5'-monophosphate phosphohydrolase (EC 3.1.3.5), encoded by tnr:Thena_1171 or hsd:SD1D_2073 or hpyb:HPOKI102_04860.
- ATP + AMP + H+ ⇌ 2 ADP in the cytosol. Adenylokinase (EC 2.7.4.3), encoded by hpyb:HPOKI102_03930.
- ATP + APS → AppppA + Sulfate + H+ in the cytosol. APS:ATP adenylyltransferase (EC 2.7.7.53), encoded by trl:A3L10_05800 or hpyb:HPOKI102_03350.
- ATP + ADP → Phosphate + H+ + AppppA in the cytosol. ADP:ATP adenylyltransferase (EC 2.7.7.53), encoded by trl:A3L10_05800 or hpyb:HPOKI102_03350.
- XTP + H2O → PPi + 2 H+ + XMP in the cytosol. XTP pyrophosphohydrolase (EC 3.6.1.-, 3.6.1.19, 3.6.1.66), encoded by hhm:BN341_17700.
- H2O + GTP → PPi + 2 H+ + GMP in the cytosol. GTP diphosphohydrolase (diphosphate-forming) (EC 3.6.1.19, 3.6.1.8), encoded by hhm:BN341_17700.
- 2',3'-Cyclic GMP + H2O ⇌ Gp + H+ in the cytosol. 2',3'-Cyclic GMP 3'-nucleotidohydrolase (EC 3.1.4.16), encoded by hpyb:HPOKI102_00820.
- H2O + Gp → Phosphate + Guanosine in the cytosol. 3'-nucleotidase (GMP) (EC 3.1.3.6), encoded by hpyb:HPOKI102_00820.
- 2',3'-Cyclic AMP + H2O ⇌ 3'-AMP + H+ in the cytosol. 2',3'-Cyclic AMP 3'-nucleotidohydrolase (EC 3.1.4.16), encoded by hpyb:HPOKI102_00820.
- H2O + 3'-AMP → Phosphate + Adenosine in the cytosol. 3'-Adenosine monophosphate phosphohydrolase (EC 3.1.3.6), encoded by hpyb:HPOKI102_00820.
- ATP → PPi + H+ + cAMP in the cytosol. Adenylate Cyclase, Nucleus (EC 4.6.1.1), encoded by lep:Lepto7376_4199 or oni:Osc7112_4342.
- cAMP + H2O → AMP + H+ in the cytosol. Adenosine 3',5'-Phosphate 5'-Nucleotidohydrolase, Nucleus (EC 3.1.4.17, 3.1.4.53), encoded by nga:Ngar_c25140.
- GTP → cGMP + PPi + H+ in the cytosol. Guanylate Cyclase, Nucleus (EC 4.6.1.1, 4.6.1.2), encoded by lep:Lepto7376_4199 or oni:Osc7112_4342.
- Guanine + deoxyribose-1-phosphate → Phosphate + Deoxyguanosine in the cytosol. Deoxyguanosine:orthophosphate ribosyltransferase (EC 2.4.2.1, 2.4.2.4), encoded by hpyb:HPOKI102_06220 or grl:LPB144_01320.
- HYXN + deoxyribose-1-phosphate → Deoxyinosine + Phosphate in the cytosol. Deoxyinosine:orthophosphate ribosyltransferase (EC 2.4.2.1, 2.4.2.4), encoded by hpyb:HPOKI102_06220 or grl:LPB144_01320.
- PRPP + XAN → PPi + H+ + XMP in the cytosol. Xmp:Pyrophosphate Phosphoribosyltransferase (EC 2.4.2.22, 2.4.2.8), encoded by hpyb:HPOKI102_03380.
- IDP + ATP ⇌ ADP + ITP in the cytosol. ATP:IDP phosphotransferase (EC 2.7.4.6), encoded by hpyb:HPOKI102_01285.
- ITP + H2O → PPi + 2 H+ + IMP in the cytosol. Inosine 5'-triphosphate pyrophosphohydrolase (EC 3.6.1.-, 3.6.1.19, 3.6.1.8), encoded by hhm:BN341_17700.
- →. ATP:ADP phosphatransferase, encoded by hpyb:HPOKI102_01285. Closed in the default model.
- ATP + GDP ⇌ ADP + GTP in the cytosol. Gdp Phosphotransferase (EC 2.7.4.6), encoded by hpyb:HPOKI102_01285.
- dIDP + ATP ⇌ dITP + ADP in the cytosol. Atp:Didp Phosphotransferase (EC 2.7.4.6), encoded by hpyb:HPOKI102_01285.
- dITP + H2O → dIMP + PPi + 2 H+ in the cytosol. 2'-Deoxyinosine-5'-triphosphate pyrophosphohydrolase (EC 3.6.1.-, 3.6.1.19), encoded by hhm:BN341_17700.
- ATP + GTP ⇌ Guanosine 5'-triphosphate,3'-diphosphate + AMP + 2 H+ in the cytosol. Gtp Diphosphokinase (EC 2.7.6.5), encoded by hpyb:HPOKI102_03165.
- H2O + Guanosine 5'-triphosphate,3'-diphosphate → Phosphate + H+ + Guanosine 3',5'-bis(diphosphate) in the cytosol. Guanosine-5'-Triphosphate,3'-Diphosphate Pyrophosphatase (EC 3.6.1.11, 3.6.1.40), encoded by hpyb:HPOKI102_01695.
- Guanosine 3',5'-bis(diphosphate) + H2O → PPi + GDP in the cytosol. Guanosine-3',5'-bis(diphosphate) 3'-pyrophosphohydrolase (EC 3.1.7.2), encoded by hpyb:HPOKI102_03165.